ecModel_batch (SysBioChalmers/EnzymeConstrained_humanModels): Transport reactions (part 5 of 14)
Organism: Homo sapiens
3086 reactions and 337 genes.

914. HMR_9594
   chloride [extracellular] + isoleucine [extracellular] + 2 Na+ [extracellular] → chloride [cytosol] + isoleucine [cytosol] + 2 Na+ [cytosol]
   Genes: SLC6A9

915. HMR_5751
   isoleucine [cytosol] + Na+ [extracellular] + proline [extracellular] → isoleucine [extracellular] + Na+ [cytosol] + proline [cytosol]
   Genes: SLC7A6

916. (reversible) (HMR_5092_REV)
   isoleucine [extracellular] → isoleucine [cytosol]
   Genes: SLC7A5 or SLC36A1 or SLC7A1 or SLC43A1 or SLC7A7 or SLC43A2

917. HMR_5781
   isoleucine [cytosol] + Na+ [extracellular] + valine [extracellular] → isoleucine [extracellular] + Na+ [cytosol] + valine [cytosol]
   Genes: SLC7A6

918. (reversible) (HMR_5511_REV)
   isoleucine [extracellular] + serine [cytosol] → isoleucine [cytosol] + serine [extracellular]
   Genes: SLC7A5

919. HMR_5796
   isoleucine [cytosol] + Na+ [extracellular] + threonine [extracellular] → isoleucine [extracellular] + Na+ [cytosol] + threonine [cytosol]
   Genes: SLC7A6

920. (reversible) (HMR_5522_REV)
   isoleucine [extracellular] + methionine [cytosol] → isoleucine [cytosol] + methionine [extracellular]
   Genes: SLC7A5

921. (reversible) (HMR_5472_REV)
   glycine [extracellular] + isoleucine [cytosol] → glycine [cytosol] + isoleucine [extracellular]
   Genes: SLC7A5

922. (reversible) (HMR_5532_REV)
   isoleucine [extracellular] + tryptophan [cytosol] → isoleucine [cytosol] + tryptophan [extracellular]
   Genes: SLC7A5 or ABCA1

923. (reversible) (HMR_5486_REV)
   alanine [extracellular] + isoleucine [cytosol] → alanine [cytosol] + isoleucine [extracellular]
   Genes: SLC7A5

924. (reversible) (HMR_5541_REV)
   isoleucine [extracellular] + phenylalanine [cytosol] → isoleucine [cytosol] + phenylalanine [extracellular]
   Genes: SLC7A5 or ABCA1

925. (reversible) (HMR_5499_REV)
   glutamine [extracellular] + isoleucine [cytosol] → glutamine [cytosol] + isoleucine [extracellular]
   Genes: SLC7A5

926. (reversible) (HMR_5549_REV)
   isoleucine [extracellular] + tyrosine [cytosol] → isoleucine [cytosol] + tyrosine [extracellular]
   Genes: SLC7A5

927. (reversible) (HMR_5556_REV)
   cysteine [extracellular] + isoleucine [cytosol] → cysteine [cytosol] + isoleucine [extracellular]
   Genes: SLC7A5

928. (reversible) (HMR_5562_REV)
   isoleucine [extracellular] + leucine [cytosol] → isoleucine [cytosol] + leucine [extracellular]
   Genes: SLC7A5

929. (reversible) (HMR_5571_REV)
   asparagine [extracellular] + isoleucine [cytosol] → asparagine [cytosol] + isoleucine [extracellular]
   Genes: SLC7A5

930. (reversible) (HMR_5567_REV)
   isoleucine [extracellular] + proline [cytosol] → isoleucine [cytosol] + proline [extracellular]
   Genes: SLC7A5

931. (reversible) (HMR_5577_REV)
   homoserine [extracellular] + isoleucine [cytosol] → homoserine [cytosol] + isoleucine [extracellular]
   Genes: SLC7A5

932. (reversible) (HMR_5485_REV)
   alanine [extracellular] + homoserine [cytosol] → alanine [cytosol] + homoserine [extracellular]
   Genes: SLC7A5

933. (reversible) (HMR_5531_REV)
   homoserine [extracellular] + tryptophan [cytosol] → homoserine [cytosol] + tryptophan [extracellular]
   Genes: SLC7A5 or ABCA1

934. (reversible) (HMR_5498_REV)
   glutamine [extracellular] + homoserine [cytosol] → glutamine [cytosol] + homoserine [extracellular]
   Genes: SLC7A5

935. (reversible) (HMR_5540_REV)
   homoserine [extracellular] + phenylalanine [cytosol] → homoserine [cytosol] + phenylalanine [extracellular]
   Genes: SLC7A5 or ABCA1

936. (reversible) (HMR_5555_REV)
   cysteine [extracellular] + homoserine [cytosol] → cysteine [cytosol] + homoserine [extracellular]
   Genes: SLC7A5

937. (reversible) (HMR_5548_REV)
   homoserine [extracellular] + tyrosine [cytosol] → homoserine [cytosol] + tyrosine [extracellular]
   Genes: SLC7A5

938. (reversible) (HMR_5570_REV)
   asparagine [extracellular] + homoserine [cytosol] → asparagine [cytosol] + homoserine [extracellular]
   Genes: SLC7A5

939. (reversible) (HMR_5561_REV)
   homoserine [extracellular] + leucine [cytosol] → homoserine [cytosol] + leucine [extracellular]
   Genes: SLC7A5

940. HMR_5872
   leucine [extracellular] + lysine [cytosol] + Na+ [extracellular] → leucine [cytosol] + lysine [extracellular] + Na+ [cytosol]
   Genes: SLC7A6

941. HMR_5670
   leucine [cytosol] + Na+ [extracellular] + tryptophan [extracellular] → leucine [extracellular] + Na+ [cytosol] + tryptophan [cytosol]
   Genes: SLC7A6 or SLC7A5

942. HMR_5873
   arginine [cytosol] + leucine [extracellular] + Na+ [extracellular] → arginine [extracellular] + leucine [cytosol] + Na+ [cytosol]
   Genes: SLC7A6 or SLC7A7 or SLC3A2

943. HMR_5685
   leucine [cytosol] + Na+ [extracellular] + phenylalanine [extracellular] → leucine [extracellular] + Na+ [cytosol] + phenylalanine [cytosol]
   Genes: SLC7A6

944. HMR_5874
   leucine [extracellular] + Na+ [extracellular] + ornithine [cytosol] → leucine [cytosol] + Na+ [cytosol] + ornithine [extracellular]
   Genes: SLC7A6

945. HMR_5700
   leucine [cytosol] + Na+ [extracellular] + tyrosine [extracellular] → leucine [extracellular] + Na+ [cytosol] + tyrosine [cytosol]
   Genes: SLC7A6

946. HMR_5875
   histidine [cytosol] + leucine [extracellular] + Na+ [extracellular] → histidine [extracellular] + leucine [cytosol] + Na+ [cytosol]
   Genes: SLC7A6

947. HMR_5746
   leucine [cytosol] + Na+ [extracellular] + proline [extracellular] → leucine [extracellular] + Na+ [cytosol] + proline [cytosol]
   Genes: SLC7A6

948. HMR_5876
   citrulline [cytosol] + leucine [extracellular] + Na+ [extracellular] → citrulline [extracellular] + leucine [cytosol] + Na+ [cytosol]
   Genes: SLC7A6

949. HMR_5776
   leucine [cytosol] + Na+ [extracellular] + valine [extracellular] → leucine [extracellular] + Na+ [cytosol] + valine [cytosol]
   Genes: SLC7A6

950. HMR_9595
   chloride [extracellular] + leucine [extracellular] + 2 Na+ [extracellular] → chloride [cytosol] + leucine [cytosol] + 2 Na+ [cytosol]
   Genes: SLC6A9

951. HMR_5791
   leucine [cytosol] + Na+ [extracellular] + threonine [extracellular] → leucine [extracellular] + Na+ [cytosol] + threonine [cytosol]
   Genes: SLC7A6

952. Transport of Leucine by Y+Lat1 Or Y+Lat2 with Symporter of H (LEUyLAThtc)
   arginine [cytosol] + H+ [extracellular] + leucine [extracellular] → arginine [extracellular] + H+ [cytosol] + leucine [cytosol]
   Genes: (SLC7A6 and SLC3A2) or (SLC7A7 and SLC3A2)

953. Transport of 3, 4-Dihydroxy-L-Phenylalanine by Lat1 in Association with 4F2Hc, Across the Apical Surface of the Membranes (34DHPHELAT1tc)
   L-dopa [extracellular] + leucine [cytosol] → L-dopa [cytosol] + leucine [extracellular]
   Genes: SLC7A5 and SLC3A2

954. (reversible) (HMR_5085_REV)
   leucine [extracellular] → leucine [cytosol]
   Genes: SLC7A5 or SLC36A1 or SLC7A1 or SLC43A1 or SLC7A7 or SLC43A2

955. Transport of L-Kynurenine (LKYNRtr3), EC 5.1.3.1
   leucine [cytosol] + kynurenine [extracellular] → kynurenine [cytosol] + leucine [extracellular]
   Genes: SLC43A1

956. Transport of L-Kynurenine (reversible) (LKYNRtr_REV)
   kynurenine [cytosol] → kynurenine [extracellular]
   Genes: SLC43A1 or SLC43A2

957. Transport of L-Kynurenine (LKYNRtr)
   kynurenine [extracellular] → kynurenine [cytosol]
   Genes: SLC43A1 or SLC43A2

958. Transport of L-Kynurenine (reversible) (LKYNRtr3_REV), EC 5.1.3.1
   kynurenine [cytosol] + leucine [extracellular] → leucine [cytosol] + kynurenine [extracellular]
   Genes: SLC43A1

959. (reversible) (HMR_5466_REV)
   glycine [extracellular] + leucine [cytosol] → glycine [cytosol] + leucine [extracellular]
   Genes: SLC7A5

960. (reversible) (HMR_5505_REV)
   leucine [extracellular] + serine [cytosol] → leucine [cytosol] + serine [extracellular]
   Genes: SLC7A5

961. (reversible) (HMR_5480_REV)
   alanine [extracellular] + leucine [cytosol] → alanine [cytosol] + leucine [extracellular]
   Genes: SLC7A5

962. (reversible) (HMR_5516_REV)
   leucine [extracellular] + methionine [cytosol] → leucine [cytosol] + methionine [extracellular]
   Genes: SLC7A5 and SLC3A2

963. (reversible) (HMR_5493_REV)
   glutamine [extracellular] + leucine [cytosol] → glutamine [cytosol] + leucine [extracellular]
   Genes: SLC7A5

964. (reversible) (HMR_5526_REV)
   leucine [extracellular] + tryptophan [cytosol] → leucine [cytosol] + tryptophan [extracellular]
   Genes: SLC7A5

965. (reversible) (HMR_5558_REV)
   asparagine [extracellular] + leucine [cytosol] → asparagine [cytosol] + leucine [extracellular]
   Genes: SLC7A5

966. (reversible) (HMR_5535_REV)
   leucine [extracellular] + phenylalanine [cytosol] → leucine [cytosol] + phenylalanine [extracellular]
   Genes: SLC7A5 or ABCA1

967. Hydrolysis of Leucylleucine (reversible) (No1) (LEULEULAPc_REVNo1)
   2 leucine [cytosol] + 8.8146e-07 prot_P28838 [extracellular] → H2O [cytosol] + Leucylleucine [cytosol]
   Genes: LAP3

968. Hydrolysis of Leucylleucine (No1) (LEULEULAPcNo1)
   H2O [cytosol] + Leucylleucine [cytosol] + 8.8146e-07 prot_P28838 [extracellular] → 2 leucine [cytosol]
   Genes: LAP3

969. HMR_5680
   Na+ [extracellular] + phenylalanine [extracellular] + serine [cytosol] → Na+ [cytosol] + phenylalanine [cytosol] + serine [extracellular]
   Genes: SLC7A6

970. HMR_5523
   phenylalanine [cytosol] + tryptophan [extracellular] → phenylalanine [extracellular] + tryptophan [cytosol]
   Genes: SLC7A5

971. HMR_5681
   methionine [cytosol] + Na+ [extracellular] + phenylalanine [extracellular] → methionine [extracellular] + Na+ [cytosol] + phenylalanine [cytosol]
   Genes: SLC7A6

972. HMR_5656
   methionine [extracellular] + Na+ [extracellular] + proline [cytosol] → methionine [cytosol] + Na+ [cytosol] + proline [extracellular]
   Genes: SLC7A6 or SLC7A5

973. HMR_5666
   methionine [cytosol] + Na+ [extracellular] + tryptophan [extracellular] → methionine [extracellular] + Na+ [cytosol] + tryptophan [cytosol]
   Genes: SLC7A6 or SLC7A5

974. HMR_5658
   methionine [extracellular] + Na+ [extracellular] + valine [cytosol] → methionine [cytosol] + Na+ [cytosol] + valine [extracellular]
   Genes: SLC7A6 or SLC7A5

975. HMR_5696
   methionine [cytosol] + Na+ [extracellular] + tyrosine [extracellular] → methionine [extracellular] + Na+ [cytosol] + tyrosine [cytosol]
   Genes: SLC7A6

976. HMR_5659
   methionine [extracellular] + Na+ [extracellular] + threonine [cytosol] → methionine [cytosol] + Na+ [cytosol] + threonine [extracellular]
   Genes: SLC7A6 or SLC7A5

977. HMR_5741
   methionine [cytosol] + Na+ [extracellular] + proline [extracellular] → methionine [extracellular] + Na+ [cytosol] + proline [cytosol]
   Genes: SLC7A6

978. HMR_5847
   lysine [cytosol] + methionine [extracellular] + Na+ [extracellular] → lysine [extracellular] + methionine [cytosol] + Na+ [cytosol]
   Genes: SLC7A6

979. HMR_5071
   lysine [extracellular] → lysine [cytosol]
   Genes: SLC7A1

980. HMR_5579
   lysine [cytosol] + ornithine [extracellular] → lysine [extracellular] + ornithine [cytosol]
   Genes: SLC7A6 or SLC7A5

981. HMR_8917
   lysine [extracellular] + Na+ [extracellular] → lysine [cytosol] + Na+ [cytosol]
   Genes: SLC22A5

982. HMR_5842
   lysine [cytosol] + Na+ [extracellular] + serine [extracellular] → lysine [extracellular] + Na+ [cytosol] + serine [cytosol]
   Genes: SLC7A6 or SLC7A7

983. HMR_9596
   chloride [extracellular] + lysine [extracellular] + 2 Na+ [extracellular] → chloride [cytosol] + lysine [cytosol] + 2 Na+ [cytosol]
   Genes: SLC6A9

984. HMR_5852
   lysine [cytosol] + Na+ [extracellular] + tryptophan [extracellular] → lysine [extracellular] + Na+ [cytosol] + tryptophan [cytosol]
   Genes: SLC7A6

985. (reversible) (HMR_5579_REV)
   lysine [extracellular] + ornithine [cytosol] → lysine [cytosol] + ornithine [extracellular]
   Genes: SLC7A6 or SLC7A5

986. HMR_5857
   lysine [cytosol] + Na+ [extracellular] + phenylalanine [extracellular] → lysine [extracellular] + Na+ [cytosol] + phenylalanine [cytosol]
   Genes: SLC7A6

987. HMR_5533
   phenylalanine [cytosol] + tyrosine [extracellular] → phenylalanine [extracellular] + tyrosine [cytosol]
   Genes: SLC7A5 or ABCA1

988. HMR_5682
   Na+ [extracellular] + phenylalanine [extracellular] + tryptophan [cytosol] → Na+ [cytosol] + phenylalanine [cytosol] + tryptophan [extracellular]
   Genes: SLC7A6

989. HMR_5536
   phenylalanine [cytosol] + proline [extracellular] → phenylalanine [extracellular] + proline [cytosol]
   Genes: SLC7A5 or ABCA1

990. HMR_5683
   Na+ [extracellular] + phenylalanine [extracellular] + tyrosine [cytosol] → Na+ [cytosol] + phenylalanine [cytosol] + tyrosine [extracellular]
   Genes: SLC7A6

991. HMR_5538
   phenylalanine [cytosol] + valine [extracellular] → phenylalanine [extracellular] + valine [cytosol]
   Genes: SLC7A5 or ABCA1

992. HMR_5686
   Na+ [extracellular] + phenylalanine [extracellular] + proline [cytosol] → Na+ [cytosol] + phenylalanine [cytosol] + proline [extracellular]
   Genes: SLC7A6

993. HMR_5539
   phenylalanine [cytosol] + threonine [extracellular] → phenylalanine [extracellular] + threonine [cytosol]
   Genes: SLC7A5 or ABCA1

994. HMR_5688
   Na+ [extracellular] + phenylalanine [extracellular] + valine [cytosol] → Na+ [cytosol] + phenylalanine [cytosol] + valine [extracellular]
   Genes: SLC7A6

995. HMR_5637
   Na+ [extracellular] + phenylalanine [cytosol] + serine [extracellular] → Na+ [cytosol] + phenylalanine [extracellular] + serine [cytosol]
   Genes: SLC7A6 or SLC7A5

996. HMR_5689
   Na+ [extracellular] + phenylalanine [extracellular] + threonine [cytosol] → Na+ [cytosol] + phenylalanine [cytosol] + threonine [extracellular]
   Genes: SLC7A6

997. HMR_5667
   Na+ [extracellular] + phenylalanine [cytosol] + tryptophan [extracellular] → Na+ [cytosol] + phenylalanine [extracellular] + tryptophan [cytosol]
   Genes: SLC7A6 or SLC7A5

998. HMR_5858
   arginine [cytosol] + Na+ [extracellular] + phenylalanine [extracellular] → arginine [extracellular] + Na+ [cytosol] + phenylalanine [cytosol]
   Genes: SLC7A6

999. HMR_5698
   Na+ [extracellular] + phenylalanine [cytosol] + tyrosine [extracellular] → Na+ [cytosol] + phenylalanine [extracellular] + tyrosine [cytosol]
   Genes: SLC7A6

1000. HMR_5859
   Na+ [extracellular] + ornithine [cytosol] + phenylalanine [extracellular] → Na+ [cytosol] + ornithine [extracellular] + phenylalanine [cytosol]
   Genes: SLC7A6

1001. HMR_5094
   ornithine [extracellular] → ornithine [cytosol]
   Genes: SLC7A1

1002. HMR_5844
   Na+ [extracellular] + ornithine [cytosol] + serine [extracellular] → Na+ [cytosol] + ornithine [extracellular] + serine [cytosol]
   Genes: SLC7A6

1003. HMR_5508
   serine [cytosol] + valine [extracellular] → serine [extracellular] + valine [cytosol]
   Genes: SLC7A5

1004. HMR_5636
   Na+ [extracellular] + serine [extracellular] + tryptophan [cytosol] → Na+ [cytosol] + serine [cytosol] + tryptophan [extracellular]
   Genes: SLC7A6 or SLC7A5

1005. HMR_5509
   serine [cytosol] + threonine [extracellular] → serine [extracellular] + threonine [cytosol]
   Genes: SLC7A5

1006. HMR_5638
   Na+ [extracellular] + serine [extracellular] + tyrosine [cytosol] → Na+ [cytosol] + serine [cytosol] + tyrosine [extracellular]
   Genes: SLC7A6 or SLC7A5

1007. HMR_5665
   Na+ [extracellular] + serine [cytosol] + tryptophan [extracellular] → Na+ [cytosol] + serine [extracellular] + tryptophan [cytosol]
   Genes: SLC7A6 or SLC7A5

1008. HMR_5641
   Na+ [extracellular] + proline [cytosol] + serine [extracellular] → Na+ [cytosol] + proline [extracellular] + serine [cytosol]
   Genes: SLC7A6 or SLC7A5

1009. HMR_5740
   Na+ [extracellular] + proline [extracellular] + serine [cytosol] → Na+ [cytosol] + proline [cytosol] + serine [extracellular]
   Genes: SLC7A6

1010. HMR_5527
   proline [cytosol] + tryptophan [extracellular] → proline [extracellular] + tryptophan [cytosol]
   Genes: SLC7A5 or ABCA1

1011. HMR_5742
   Na+ [extracellular] + proline [extracellular] + tryptophan [cytosol] → Na+ [cytosol] + proline [cytosol] + tryptophan [extracellular]
   Genes: SLC7A6

1012. HMR_5544
   proline [cytosol] + tyrosine [extracellular] → proline [extracellular] + tyrosine [cytosol]
   Genes: SLC7A5

1013. HMR_5743
   Na+ [extracellular] + phenylalanine [cytosol] + proline [extracellular] → Na+ [cytosol] + phenylalanine [extracellular] + proline [cytosol]
   Genes: SLC7A6

1014. HMR_5861
   citrulline [cytosol] + Na+ [extracellular] + phenylalanine [extracellular] → citrulline [extracellular] + Na+ [cytosol] + phenylalanine [cytosol]
   Genes: SLC7A6

1015. HMR_5773
   Na+ [extracellular] + phenylalanine [cytosol] + valine [extracellular] → Na+ [cytosol] + phenylalanine [extracellular] + valine [cytosol]
   Genes: SLC7A6

1016. Transport of Phenylalanine by Y+Lat1 Or Y+Lat2 with Symport of H (PHEyLATthc)
   arginine [cytosol] + H+ [extracellular] + phenylalanine [extracellular] → arginine [extracellular] + H+ [cytosol] + phenylalanine [cytosol]
   Genes: (SLC7A6 and SLC3A2) or (SLC7A7 and SLC3A2)

1017. HMR_5788
   Na+ [extracellular] + phenylalanine [cytosol] + threonine [extracellular] → Na+ [cytosol] + phenylalanine [extracellular] + threonine [cytosol]
   Genes: SLC7A6

1018. (reversible) (HMR_5082_REV)
   phenylalanine [extracellular] → phenylalanine [cytosol]
   Genes: SLC7A5 or SLC36A1 or SLC7A1 or SLC43A1 or SLC7A7 or SLC43A2

1019. (reversible) (HMR_5463_REV)
   glycine [extracellular] + phenylalanine [cytosol] → glycine [cytosol] + phenylalanine [extracellular]
   Genes: SLC7A5

1020. (reversible) (HMR_5502_REV)
   phenylalanine [extracellular] + serine [cytosol] → phenylalanine [cytosol] + serine [extracellular]
   Genes: SLC7A5

1021. (reversible) (HMR_5477_REV)
   alanine [extracellular] + phenylalanine [cytosol] → alanine [cytosol] + phenylalanine [extracellular]
   Genes: SLC7A5

1022. (reversible) (HMR_5523_REV)
   phenylalanine [extracellular] + tryptophan [cytosol] → phenylalanine [cytosol] + tryptophan [extracellular]
   Genes: SLC7A5

1023. (reversible) (HMR_5490_REV)
   glutamine [extracellular] + phenylalanine [cytosol] → glutamine [cytosol] + phenylalanine [extracellular]
   Genes: SLC7A5

1024. (reversible) (HMR_5533_REV)
   phenylalanine [extracellular] + tyrosine [cytosol] → phenylalanine [cytosol] + tyrosine [extracellular]
   Genes: SLC7A5 or ABCA1

1025. (reversible) (HMR_5513_REV)
   methionine [extracellular] + phenylalanine [cytosol] → methionine [cytosol] + phenylalanine [extracellular]
   Genes: SLC7A5

1026. HMR_5771
   methionine [cytosol] + Na+ [extracellular] + valine [extracellular] → methionine [extracellular] + Na+ [cytosol] + valine [cytosol]
   Genes: SLC7A6

1027. HMR_5849
   methionine [extracellular] + Na+ [extracellular] + ornithine [cytosol] → methionine [cytosol] + Na+ [cytosol] + ornithine [extracellular]
   Genes: SLC7A6

1028. HMR_5786
   methionine [cytosol] + Na+ [extracellular] + threonine [extracellular] → methionine [extracellular] + Na+ [cytosol] + threonine [cytosol]
   Genes: SLC7A6

1029. HMR_5851
   citrulline [cytosol] + methionine [extracellular] + Na+ [extracellular] → citrulline [extracellular] + methionine [cytosol] + Na+ [cytosol]
   Genes: SLC7A6

1030. (reversible) (HMR_5461_REV)
   glycine [extracellular] + methionine [cytosol] → glycine [cytosol] + methionine [extracellular]
   Genes: SLC7A5

1031. HMR_9597
   chloride [extracellular] + methionine [extracellular] + 2 Na+ [extracellular] → chloride [cytosol] + methionine [cytosol] + 2 Na+ [cytosol]
   Genes: SLC6A9

1032. (reversible) (HMR_5475_REV)
   alanine [extracellular] + methionine [cytosol] → alanine [cytosol] + methionine [extracellular]
   Genes: SLC7A5

1033. Transport of Methionine by Y+Lat1 Or Y+Lat2 with Symporter of H (METyLATthc)
   arginine [cytosol] + H+ [extracellular] + methionine [extracellular] → arginine [extracellular] + H+ [cytosol] + methionine [cytosol]
   Genes: (SLC7A6 and SLC3A2) or (SLC7A7 and SLC3A2)

1034. (reversible) (HMR_5500_REV)
   methionine [extracellular] + serine [cytosol] → methionine [cytosol] + serine [extracellular]
   Genes: SLC7A5

1035. HMR_5643
   Na+ [extracellular] + serine [extracellular] + valine [cytosol] → Na+ [cytosol] + serine [cytosol] + valine [extracellular]
   Genes: SLC7A6 or SLC7A5

1036. HMR_5695
   Na+ [extracellular] + serine [cytosol] + tyrosine [extracellular] → Na+ [cytosol] + serine [extracellular] + tyrosine [cytosol]
   Genes: SLC7A6

1037. HMR_5644
   Na+ [extracellular] + serine [extracellular] + threonine [cytosol] → Na+ [cytosol] + serine [cytosol] + threonine [extracellular]
   Genes: SLC7A6 or SLC1A5 or SLC1A4

1038. HMR_5770
   Na+ [extracellular] + serine [cytosol] + valine [extracellular] → Na+ [cytosol] + serine [extracellular] + valine [cytosol]
   Genes: SLC7A6

1039. HMR_5846
   citrulline [cytosol] + Na+ [extracellular] + serine [extracellular] → citrulline [extracellular] + Na+ [cytosol] + serine [cytosol]
   Genes: SLC7A6

1040. HMR_5785
   Na+ [extracellular] + serine [cytosol] + threonine [extracellular] → Na+ [cytosol] + serine [extracellular] + threonine [cytosol]
   Genes: SLC7A6 or SLC1A5 or SLC1A4

1041. HMR_6374
   H+ [extracellular] + serine [extracellular] → H+ [cytosol] + serine [cytosol]
   Genes: SLC36A1 or SLC36A4

1042. HMR_5114
   serine [cytosol] → serine [mitochondria]
   Genes: SFXN3 or SFXN1

1043. (reversible) (HMR_5460_REV)
   glycine [extracellular] + serine [cytosol] → glycine [cytosol] + serine [extracellular]
   Genes: SLC7A5 or SLC3A2

1044. HMR_6375
   Na+ [extracellular] + serine [extracellular] → Na+ [cytosol] + serine [cytosol]
   Genes: SLC38A1 or SLC38A2

1045. (reversible) (HMR_5474_REV)
   alanine [extracellular] + serine [cytosol] → alanine [cytosol] + serine [extracellular]
   Genes: SLC7A5

1046. HMR_6381
   H+ [cytosol] + Na+ [extracellular] + serine [extracellular] → H+ [extracellular] + Na+ [cytosol] + serine [cytosol]
   Genes: SLC38A5 or SLC38A1 or SLC38A2

1047. (reversible) (HMR_5506_REV)
   proline [extracellular] + serine [cytosol] → proline [cytosol] + serine [extracellular]
   Genes: SLC7A5

1048. HMR_5564
   proline [cytosol] + valine [extracellular] → proline [extracellular] + valine [cytosol]
   Genes: SLC7A5

1049. HMR_5744
   Na+ [extracellular] + proline [extracellular] + tyrosine [cytosol] → Na+ [cytosol] + proline [cytosol] + tyrosine [extracellular]
   Genes: SLC7A6

1050. HMR_5565
   proline [cytosol] + threonine [extracellular] → proline [extracellular] + threonine [cytosol]
   Genes: SLC7A5

1051. HMR_5748
   Na+ [extracellular] + proline [extracellular] + valine [cytosol] → Na+ [cytosol] + proline [cytosol] + valine [extracellular]
   Genes: SLC7A6

1052. HMR_5671
   Na+ [extracellular] + proline [cytosol] + tryptophan [extracellular] → Na+ [cytosol] + proline [extracellular] + tryptophan [cytosol]
   Genes: SLC7A6 or SLC7A5

1053. HMR_5749
   Na+ [extracellular] + proline [extracellular] + threonine [cytosol] → Na+ [cytosol] + proline [cytosol] + threonine [extracellular]
   Genes: SLC7A6

1054. HMR_5701
   Na+ [extracellular] + proline [cytosol] + tyrosine [extracellular] → Na+ [cytosol] + proline [extracellular] + tyrosine [cytosol]
   Genes: SLC7A6

1055. HMR_5877
   lysine [cytosol] + Na+ [extracellular] + proline [extracellular] → lysine [extracellular] + Na+ [cytosol] + proline [cytosol]
   Genes: SLC7A6

1056. HMR_5777
   Na+ [extracellular] + proline [cytosol] + valine [extracellular] → Na+ [cytosol] + proline [extracellular] + valine [cytosol]
   Genes: SLC7A6

1057. HMR_5878
   arginine [cytosol] + Na+ [extracellular] + proline [extracellular] → arginine [extracellular] + Na+ [cytosol] + proline [cytosol]
   Genes: SLC7A6

1058. HMR_5792
   Na+ [extracellular] + proline [cytosol] + threonine [extracellular] → Na+ [cytosol] + proline [extracellular] + threonine [cytosol]
   Genes: SLC7A6

1059. HMR_5879
   Na+ [extracellular] + ornithine [cytosol] + proline [extracellular] → Na+ [cytosol] + ornithine [extracellular] + proline [cytosol]
   Genes: SLC7A6

1060. Aspartate Intake by System Asct-1 Transporter (ASPPROASCT1)
   aspartate [extracellular] + Na+ [extracellular] + proline [cytosol] → aspartate [cytosol] + Na+ [cytosol] + proline [extracellular]
   Genes: SLC1A4

1061. (reversible) (HMR_3863_REV)
   3-sulfinoalanine [mitochondria] + aspartate [cytosol] → 3-sulfinoalanine [cytosol] + aspartate [mitochondria]
   Genes: SLC25A13 or SLC25A12

1062. HMR_3863
   3-sulfinoalanine [cytosol] + aspartate [mitochondria] → 3-sulfinoalanine [mitochondria] + aspartate [cytosol]
   Genes: SLC25A13 or SLC25A12

1063. HMR 3864 (HMR_3864)
   3-sulfinoalanine [mitochondria] + glutamate [cytosol] + H+ [inner mitochondria] → 3-sulfinoalanine [cytosol] + glutamate [mitochondria] + H+ [mitochondria]
   Genes: SLC25A13 or SLC25A12

1064. HMR_3825
   aspartate [mitochondria] + glutamate [cytosol] + H+ [inner mitochondria] → aspartate [cytosol] + glutamate [mitochondria] + H+ [mitochondria]
   Genes: SLC25A13 or SLC25A12

1065. HMR_5880
   histidine [cytosol] + Na+ [extracellular] + proline [extracellular] → histidine [extracellular] + Na+ [cytosol] + proline [cytosol]
   Genes: SLC7A6

1066. Glutamate Intake by System Asct-1 Transporter (GLUPROASCT1)
   glutamate [extracellular] + Na+ [extracellular] + proline [cytosol] → glutamate [cytosol] + Na+ [cytosol] + proline [extracellular]
   Genes: SLC1A4

1067. HMR_4931
   cystine [extracellular] + glutamate [cytosol] → cystine [cytosol] + glutamate [extracellular]
   Genes: SLC7A11 and SLC3A2

1068. HMR_4932
   glutamate [extracellular] + H+ [extracellular] + K+ [cytosol] + 3 Na+ [extracellular] → glutamate [cytosol] + H+ [cytosol] + K+ [extracellular] + 3 Na+ [cytosol]
   Genes: SLC1A3 or SLC1A1

1069. HMR_5122
   glutamate [cytosol] + H+ [cytosol] → glutamate [mitochondria] + H+ [mitochondria]
   Genes: SLC25A22

1070. HMR_5330
   glutamate [extracellular] + Na+ [extracellular] → glutamate [cytosol] + Na+ [cytosol]
   Genes: SLC1A3 or SLC1A1 or SLC25A20

1071. HMR_5881
   citrulline [cytosol] + Na+ [extracellular] + proline [extracellular] → citrulline [extracellular] + Na+ [cytosol] + proline [cytosol]
   Genes: SLC7A6

1072. (reversible) (HMR_5467_REV)
   glycine [extracellular] + proline [cytosol] → glycine [cytosol] + proline [extracellular]
   Genes: SLC7A5

1073. HMR_6373
   H+ [extracellular] + proline [extracellular] → H+ [cytosol] + proline [cytosol]
   Genes: SLC36A1 or SLC36A4

1074. (reversible) (HMR_5481_REV)
   alanine [extracellular] + proline [cytosol] → alanine [cytosol] + proline [extracellular]
   Genes: SLC7A5

1075. (reversible) (HMR_5527_REV)
   proline [extracellular] + tryptophan [cytosol] → proline [cytosol] + tryptophan [extracellular]
   Genes: SLC7A5 or ABCA1

1076. (reversible) (HMR_5494_REV)
   glutamine [extracellular] + proline [cytosol] → glutamine [cytosol] + proline [extracellular]
   Genes: SLC7A5

1077. (reversible) (HMR_5544_REV)
   proline [extracellular] + tyrosine [cytosol] → proline [cytosol] + tyrosine [extracellular]
   Genes: SLC7A5

1078. (reversible) (HMR_5517_REV)
   methionine [extracellular] + proline [cytosol] → methionine [cytosol] + proline [extracellular]
   Genes: SLC7A5

1079. (reversible) (HMR_5564_REV)
   proline [extracellular] + valine [cytosol] → proline [cytosol] + valine [extracellular]
   Genes: SLC7A5

1080. (reversible) (HMR_5536_REV)
   phenylalanine [extracellular] + proline [cytosol] → phenylalanine [cytosol] + proline [extracellular]
   Genes: SLC7A5 or ABCA1

1081. (reversible) (HMR_5534_REV)
   cysteine [extracellular] + phenylalanine [cytosol] → cysteine [cytosol] + phenylalanine [extracellular]
   Genes: SLC7A5 or ABCA1

1082. (reversible) (HMR_5538_REV)
   phenylalanine [extracellular] + valine [cytosol] → phenylalanine [cytosol] + valine [extracellular]
   Genes: SLC7A5 or ABCA1

1083. HMR_5529
   tryptophan [cytosol] + valine [extracellular] → tryptophan [extracellular] + valine [cytosol]
   Genes: SLC7A5 or ABCA1

1084. HMR_5530
   threonine [cytosol] + tryptophan [extracellular] → threonine [extracellular] + tryptophan [cytosol]
   Genes: SLC7A5 or ABCA1

1085. HMR_5091
   threonine [extracellular] → threonine [cytosol]
   Genes: SLC7A5 or SLC36A1 or SLC7A1 or SLC43A1 or SLC7A7 or SLC43A2

1086. HMR_5547
   threonine [cytosol] + tyrosine [extracellular] → threonine [extracellular] + tyrosine [cytosol]
   Genes: SLC7A5

1087. HMR_5326
   Na+ [extracellular] + threonine [extracellular] → Na+ [cytosol] + threonine [cytosol]
   Genes: SLC38A1 or SLC38A2

1088. HMR_5572
   threonine [cytosol] + valine [extracellular] → threonine [extracellular] + valine [cytosol]
   Genes: SLC7A5

1089. HMR_5787
   Na+ [extracellular] + threonine [extracellular] + tryptophan [cytosol] → Na+ [cytosol] + threonine [cytosol] + tryptophan [extracellular]
   Genes: SLC7A6

1090. HMR_5674
   Na+ [extracellular] + threonine [cytosol] + tryptophan [extracellular] → Na+ [cytosol] + threonine [extracellular] + tryptophan [cytosol]
   Genes: SLC7A6 or SLC7A5

1091. HMR_5789
   Na+ [extracellular] + threonine [extracellular] + tyrosine [cytosol] → Na+ [cytosol] + threonine [cytosol] + tyrosine [extracellular]
   Genes: SLC7A6

1092. HMR_5704
   Na+ [extracellular] + threonine [cytosol] + tyrosine [extracellular] → Na+ [cytosol] + threonine [extracellular] + tyrosine [cytosol]
   Genes: SLC7A6

1093. HMR_5794
   Na+ [extracellular] + threonine [extracellular] + valine [cytosol] → Na+ [cytosol] + threonine [cytosol] + valine [extracellular]
   Genes: SLC7A6

1094. HMR_5779
   Na+ [extracellular] + threonine [cytosol] + valine [extracellular] → Na+ [cytosol] + threonine [extracellular] + valine [cytosol]
   Genes: SLC7A6

1095. HMR_5892
   lysine [cytosol] + Na+ [extracellular] + threonine [extracellular] → lysine [extracellular] + Na+ [cytosol] + threonine [cytosol]
   Genes: SLC7A6

1096. (reversible) (HMR_5470_REV)
   glycine [extracellular] + threonine [cytosol] → glycine [cytosol] + threonine [extracellular]
   Genes: SLC7A5 or SLC3A2

1097. HMR_5893
   arginine [cytosol] + Na+ [extracellular] + threonine [extracellular] → arginine [extracellular] + Na+ [cytosol] + threonine [cytosol]
   Genes: SLC7A6

1098. (reversible) (HMR_5484_REV)
   alanine [extracellular] + threonine [cytosol] → alanine [cytosol] + threonine [extracellular]
   Genes: SLC7A5

1099. HMR_5894
   Na+ [extracellular] + ornithine [cytosol] + threonine [extracellular] → Na+ [cytosol] + ornithine [extracellular] + threonine [cytosol]
   Genes: SLC7A6

1100. (reversible) (HMR_5497_REV)
   glutamine [extracellular] + threonine [cytosol] → glutamine [cytosol] + threonine [extracellular]
   Genes: SLC7A5 or SLC3A2

1101. HMR_5895
   histidine [cytosol] + Na+ [extracellular] + threonine [extracellular] → histidine [extracellular] + Na+ [cytosol] + threonine [cytosol]
   Genes: SLC7A6

1102. (reversible) (HMR_5509_REV)
   serine [extracellular] + threonine [cytosol] → serine [cytosol] + threonine [extracellular]
   Genes: SLC7A5

1103. HMR_5896
   citrulline [cytosol] + Na+ [extracellular] + threonine [extracellular] → citrulline [extracellular] + Na+ [cytosol] + threonine [cytosol]
   Genes: SLC7A6

1104. (reversible) (HMR_5520_REV)
   methionine [extracellular] + threonine [cytosol] → methionine [cytosol] + threonine [extracellular]
   Genes: SLC7A5

1105. (reversible) (HMR_5530_REV)
   threonine [extracellular] + tryptophan [cytosol] → threonine [cytosol] + tryptophan [extracellular]
   Genes: SLC7A5 or ABCA1

1106. (reversible) (HMR_5539_REV)
   phenylalanine [extracellular] + threonine [cytosol] → phenylalanine [cytosol] + threonine [extracellular]
   Genes: SLC7A5 or ABCA1

1107. (reversible) (HMR_5547_REV)
   threonine [extracellular] + tyrosine [cytosol] → threonine [cytosol] + tyrosine [extracellular]
   Genes: SLC7A5

1108. (reversible) (HMR_5554_REV)
   cysteine [extracellular] + threonine [cytosol] → cysteine [cytosol] + threonine [extracellular]
   Genes: SLC7A5

1109. (reversible) (HMR_5572_REV)
   threonine [extracellular] + valine [cytosol] → threonine [cytosol] + valine [extracellular]
   Genes: SLC7A5

1110. (reversible) (HMR_5560_REV)
   leucine [extracellular] + threonine [cytosol] → leucine [cytosol] + threonine [extracellular]
   Genes: SLC7A5

1111. (reversible) (HMR_5565_REV)
   proline [extracellular] + threonine [cytosol] → proline [cytosol] + threonine [extracellular]
   Genes: SLC7A5

1112. (reversible) (HMR_5551_REV)
   cysteine [extracellular] + proline [cytosol] → cysteine [cytosol] + proline [extracellular]
   Genes: SLC7A5

1113. (reversible) (HMR_5557_REV)
   leucine [extracellular] + proline [cytosol] → leucine [cytosol] + proline [extracellular]
   Genes: SLC7A5

1114. (reversible) (HMR_5563_REV)
   asparagine [extracellular] + proline [cytosol] → asparagine [cytosol] + proline [extracellular]
   Genes: SLC7A5

1115. (reversible) (HMR_5566_REV)
   homoserine [extracellular] + proline [cytosol] → homoserine [cytosol] + proline [extracellular]
   Genes: SLC7A5

1116. Transport of L-Proline   via Proton Symport, Reversible, Lysosomal (reversible) (PROt2rL_REV), EC 1.14.11.2
   H+ [cytosol] + proline [cytosol] → H+ [lysosome] + proline [lysosome]
   Genes: SLC36A1

1117. HMR_5059
   proline [lysosome] → proline [cytosol]
   Genes: SLC36A1

1118. Transport of L-Proline   via Proton Symport, Reversible, Lysosomal (PROt2rL), EC 1.14.11.2
   H+ [lysosome] + proline [lysosome] → H+ [cytosol] + proline [cytosol]
   Genes: SLC36A1

1119. (reversible) (HMR_5569_REV)
   asparagine [extracellular] + threonine [cytosol] → asparagine [cytosol] + threonine [extracellular]
   Genes: SLC7A5

1120. (reversible) (HMR_5575_REV)
   homoserine [extracellular] + threonine [cytosol] → homoserine [cytosol] + threonine [extracellular]
   Genes: SLC7A5

1121. (reversible) (HMR_5576_REV)
   isoleucine [extracellular] + threonine [cytosol] → isoleucine [cytosol] + threonine [extracellular]
   Genes: SLC7A5

1122. HMR_5546
   tyrosine [cytosol] + valine [extracellular] → tyrosine [extracellular] + valine [cytosol]
   Genes: SLC7A5

1123. HMR_5524
   tryptophan [cytosol] + tyrosine [extracellular] → tryptophan [extracellular] + tyrosine [cytosol]
   Genes: SLC7A5

1124. HMR_5668
   Na+ [extracellular] + tryptophan [extracellular] + tyrosine [cytosol] → Na+ [cytosol] + tryptophan [cytosol] + tyrosine [extracellular]
   Genes: SLC7A6 or SLC7A5

1125. HMR_5080
   tryptophan [cytosol] → tryptophan [extracellular]
   Genes: SLC7A5 or SLC36A1 or SLC7A1 or SLC43A1 or SLC7A7 or SLC43A2

1126. HMR_5673
   Na+ [extracellular] + tryptophan [extracellular] + valine [cytosol] → Na+ [cytosol] + tryptophan [cytosol] + valine [extracellular]
   Genes: SLC7A6 or SLC7A5

1127. HMR_5697
   Na+ [extracellular] + tryptophan [cytosol] + tyrosine [extracellular] → Na+ [cytosol] + tryptophan [extracellular] + tyrosine [cytosol]
   Genes: SLC7A6

1128. HMR_5853
   arginine [cytosol] + Na+ [extracellular] + tryptophan [extracellular] → arginine [extracellular] + Na+ [cytosol] + tryptophan [cytosol]
   Genes: SLC7A6

1129. HMR_5772
   Na+ [extracellular] + tryptophan [cytosol] + valine [extracellular] → Na+ [cytosol] + tryptophan [extracellular] + valine [cytosol]
   Genes: SLC7A6

1130. HMR_5854
   Na+ [extracellular] + ornithine [cytosol] + tryptophan [extracellular] → Na+ [cytosol] + ornithine [extracellular] + tryptophan [cytosol]
   Genes: SLC7A6

1131. Transport of 3-Hydroxy-L-Kynurenine (HKYNRtr)
   tryptophan [cytosol] + 3-hydroxy-L-kynurenine [extracellular] → 3-hydroxy-L-kynurenine [cytosol] + tryptophan [extracellular]
   Genes: SLC7A5

1132. Transport of 3-Hydroxy-L-Kynurenine (reversible) (HKYNRtr_REV)
   3-hydroxy-L-kynurenine [cytosol] + tryptophan [extracellular] → tryptophan [cytosol] + 3-hydroxy-L-kynurenine [extracellular]
   Genes: SLC7A5

1133. (reversible) (HMR_5462_REV)
   glycine [extracellular] + tryptophan [cytosol] → glycine [cytosol] + tryptophan [extracellular]
   Genes: SLC7A5

1134. HMR_5856
   citrulline [cytosol] + Na+ [extracellular] + tryptophan [extracellular] → citrulline [extracellular] + Na+ [cytosol] + tryptophan [cytosol]
   Genes: SLC7A6

1135. (reversible) (HMR_5476_REV)
   alanine [extracellular] + tryptophan [cytosol] → alanine [cytosol] + tryptophan [extracellular]
   Genes: SLC7A5

1136. (reversible) (HMR_5080_REV)
   tryptophan [extracellular] → tryptophan [cytosol]
   Genes: SLC7A5 or SLC36A1 or SLC7A1 or SLC43A1 or SLC7A7 or SLC43A2

1137. (reversible) (HMR_5501_REV)
   serine [extracellular] + tryptophan [cytosol] → serine [cytosol] + tryptophan [extracellular]
   Genes: SLC7A5

1138. (reversible) (HMR_5524_REV)
   tryptophan [extracellular] + tyrosine [cytosol] → tryptophan [cytosol] + tyrosine [extracellular]
   Genes: SLC7A5

1139. (reversible) (HMR_5512_REV)
   methionine [extracellular] + tryptophan [cytosol] → methionine [cytosol] + tryptophan [extracellular]
   Genes: SLC7A5

1140. (reversible) (HMR_5529_REV)
   tryptophan [extracellular] + valine [cytosol] → tryptophan [cytosol] + valine [extracellular]
   Genes: SLC7A5 or ABCA1

1141. (reversible) (HMR_5525_REV)
   cysteine [extracellular] + tryptophan [cytosol] → cysteine [cytosol] + tryptophan [extracellular]
   Genes: SLC7A5

1142. HMR_5774
   Na+ [extracellular] + tyrosine [cytosol] + valine [extracellular] → Na+ [cytosol] + tyrosine [extracellular] + valine [cytosol]
   Genes: SLC7A6

1143. HMR_5703
   Na+ [extracellular] + tyrosine [extracellular] + valine [cytosol] → Na+ [cytosol] + tyrosine [cytosol] + valine [extracellular]
   Genes: SLC7A6